One subsystem of AGORA2 Streptococcus agalactiae MRI Z1 216, a genome-scale metabolic model of Streptococcus agalactiae MRI Z1 216, version 2.01: 19 reactions and 24 genes.

1. 1-Pyrroline-4-hydroxy-2-carboxylate aminohydrolase (decyclizing), EC 3.5.4.22
   1-Pyrroline-4-hydroxy-2-carboxylate + H2O + H+ <=> 2,5-Dioxopentanoate + Ammonium  (cytosol)
   Genes: SAG0164_RS15410

2. 5-deoxyadenosine nuclosidase
   5-Deoxyadenosine + H2O => 5-deoxyribose + Adenine  (cytosol)

3. Adenosylmethionine Decarboxylase, EC 4.1.1.50
   S-Adenosyl-L-methionine + H+ => S-Adenosylmethioninamine + CO2  (cytosol)

4. L-Arginine:glycine amidinotransferase
   4-Aminobutanoate + L-arginine <=> 4-Guanidinobutanoate + Ornithine  (cytosol)
   Genes: SAG0164_RS18825 or SAG0164_RS13200

5. ornithine transaminase, EC 2.6.1.13
   2-Oxoglutarate + Ornithine => L-Glutamate 5-semialdehyde + L-glutamate  (cytosol)

6. Glutamate-5-semialdehyde dehydrogenase, reversible, EC 1.2.1.41
   L-Glutamate 5-phosphate + H+ + NADPH <=> L-Glutamate 5-semialdehyde + NADP+ + phosphate  (cytosol)
   Genes: 1154879.3.1043.peg

7. glutamate 5-kinase, EC 2.7.2.11
   ATP + L-glutamate => ADP + L-Glutamate 5-phosphate  (cytosol)
   Genes: 1154879.3.1044.peg

8. Arginine deiminase, EC 3.5.3.6
   L-arginine + H2O => L-citrulline + Ammonium  (cytosol)
   Genes: (SAG0164_RS19140 or WP_000194842.1) or (SAG0164_RS19140 or WP_000194842.1)

9. Carbamate kinase, EC 2.7.2.2
   ATP + CO2 + Ammonium <=> ADP + Carbamoyl phosphate + 2 H+  (cytosol)
   Genes: arcC [WP_001074357.1] or SAG0164_RS19325 or SAG0164_RS19125 or WP_000237851.1

10. N-acetylornithine carbamoyltransferase, EC 2.1.3.9
   N(2)-acetyl-L-ornithine + Carbamoyl phosphate => N-Acetyl-L-citrulline + phosphate  (cytosol)
   Genes: SAG0164_RS18380 or WP_000141858.1 or WP_001203822.1

11. Creatinine iminohydrolase
   creatinine + H2O + H+ <=> N-Methylhydantoin + Ammonium  (cytosol)
   Genes: SAG0164_RS15400

12. L-Erythro-4-Hydroxyglutamate:2-Oxoglutarate Aminotransferase, EC 2.6.1.1
   2-Oxoglutarate + erythro-4-hydroxy-L-glutamate(1-) => 4-hydroxy-2-oxoglutarate(2-) + L-glutamate  (cytosol)
   Genes: SAG0164_RS23960 or QOR44_RS02875 [WP_000221826.1]

13. 2-dehydro-3-deoxy-phosphogluconate aldolase, EC 4.1.2.14
   4-hydroxy-2-oxoglutarate(2-) <=> glyoxylate + Pyruvate  (cytosol)
   Genes: ((SAG0164_RS25015 or SAG0164_RS22215) and (SAG0164_RS25015 or SAG0164_RS22215)) or (SAG0164_RS25015 or SAG0164_RS22215)

14. gamma-glutamyl-gamma aminobutyric acid dehydrogenase, EC 1.2.1.-
   gamma-glutamyl-gamma-butyraldehyde + H2O + NADP+ <=> gamma-glutamyl-gamma aminobutyric acid + 2 H+ + NADPH  (cytosol)
   Genes: SAG0164_RS18130 or WP_000542446.1

15. Gamma-glutamyl-gamma aminobutyric acid dehydrogenase, NAD, EC 1.2.1.-
   gamma-glutamyl-gamma-butyraldehyde + H2O + NAD+ <=> gamma-glutamyl-gamma aminobutyric acid + 2 H+ + NADH  (cytosol)
   Genes: WP_000542446.1 or SAG0164_RS18130

16. methylthioadenosine nucleosidase, EC 3.2.2.16
   5-Methylthioadenosine + H2O => 5-Methylthio-D-ribose + Adenine  (cytosol)
   Genes: SAG0164_RS21455 and SAG0164_RS21455

17. L-ProlineNADP+ 5-oxidoreductase, EC 1.5.1.2
   NADP+ + L-proline <=> 1-Pyrroline-5-carboxylate + 2 H+ + NADPH  (cytosol)
   Genes: WP_001872483.1 or SAG0164_RS14480

18. L-ProlineNAD+ 5-Oxidoreductase, EC 1.5.1.2, 1.5.99.8
   NAD+ + L-proline => 1-Pyrroline-5-carboxylate + 2 H+ + NADH  (cytosol)
   Genes: WP_001872483.1 or SAG0164_RS14480

19. Succinylarginine dihydrolase, EC 2.6.1.69
   2 H2O + 2 H+ + N2-Succinyl-L-arginine => CO2 + 2 Ammonium + N2-Succinyl-L-ornithine  (cytosol)
   Genes: SAG0164_RS19140 or WP_000194842.1

Subsystem: Arginine and proline metabolism